One subsystem of 1262929.0 (lanl/friendlyNets), a genome-scale metabolic model of Prevotella sp. CAG:520: 4 reactions and 3 genes.
The model file names no subsystems; reactions are grouped by the subsystem or pathway that their identifiers have in BiGG, VMH, KEGG or MetaCyc, so a group may be only a fragment of its pathway.

reaction | equation | compartment | EC | gene rule | PMID
L-cysteinylglycine dipeptidase | Cys-Gly + H2O ⇌ Glycine + L-Cysteine | cytosol | 3.4.11.1, 3.4.11.2, 3.4.11.23 | CDB04858.1 or CDB05234.1 | -
Glutathione:hydrogen-peroxide oxidoreductase | 2 GSH + H2O2 → Oxidized glutathione + 2 H2O | cytosol | 1.11.1.9 | CDB04293.1 | -
glutathione:NADP+ oxidoreductase | NADPH + H+ + Oxidized glutathione → NADP + 2 GSH | cytosol | 1.6.4.2, 1.8.1.7 | - | -
glutathione gamma-glutamylaminopeptidase | H2O + GSH → L-Glutamate + Cys-Gly | cytosol | 2.3.2.2, 3.4.19.13 | - | -

Subsystem: Glutathione metabolism